aureme_model (pg42876/Project_DraftModels): genome-scale metabolic model of an organism or community that the file does not name
File aureme_model.sbml in the GitHub repository pg42876/Project_DraftModels.

The model has 209 reactions, 329 metabolites and 152 genes. Metabolites by compartment: cytoplasm 320, extracellular 9.

Subsystems (reactions, genes):
- Nucleotide Metabolism: 44, 21
- Vitamins Cofactor Biosynthesis: 33, 30
- Lipid Cell Wall Metabolism: 19, 7
- Tyrosine Tryptophan and Phenylalanine Metabolism: 15, 13
- Other: 14, 12
- Valine Leucine and Isoleucine Metabolism: 12, 11
- Central Metabolism: 11, 14
- Transport: 9, 16
- Amino Acid Metabolism: 6, 5
- Threonine and Lysine Metabolism: 6, 6
- Cysteine Metabolism: 5, 4
- Alanine and Aspartate Metabolism: 5, 5
- Arginine and Proline Metabolism: 4, 4
- Coenzyme B Biosynthesis: 4, 3
- Methionine Metabolism: 3, 3
- Glutamate metabolism: 3, 2
- Histidine Metabolism: 3, 3
- Methanogenesis: 2, 2
- GlycolysisGluconeogenesis: 2, 2
- Citric Acid Cycle: 2, 3
- Tetrahydramethanopterin Biosynthesis: 1, 1
- Coenzyme A Biosynthesis: 1, 1
- Glutamine Metabolism: 1, 2
- Nitrogen Metabolism: 1, 1
- Glycine and Serine Metabolism: 1, 1
- Coenzyme M Biosynthesis: 1, 1
- Methanofuran synthesis: 1, 1